One subsystem of iECED1_1282 (pascalaldo/bigg_models_data), a genome-scale metabolic model of an organism or community that the file does not name: 14 reactions and 13 genes.
The model file names no subsystems; reactions are grouped by the subsystem or pathway that their identifiers have in BiGG, VMH, KEGG or MetaCyc, so a group may be only a fragment of its pathway.

- S-Adenosyl-L-homocysteine + H2O => Adenine + S-Ribosyl-L-homocysteine in the cytosol. S-adenosylhomocysteine nucleosidase (EC 3.2.2.9), encoded by ECED1_0166.
- S-Ribosyl-L-homocysteine => 4,5-dihydroxy-2,3-pentanedione + L-Homocysteine in the cytosol. S-ribosylhomocysteine cleavage enzyme (EC 4.4.1.21), encoded by ECED1_3141.
- 4,5-dihydroxy-2,3-pentanedione => (2R,4S)-2-methyl-2,4-dihydroxydihydrofuran-3-one in the cytosol. 4,5-dihydroxy-2,3-pentanedione cyclization (spontaneous), spontaneous (no gene).
- H2O + (2R,4S)-2-methyl-2,4-dihydroxydihydrofuran-3-one => (2R,4S)-2-methyl-2,3,3,4-tetrahydroxytetrahydrofuran in the cytosol. (2R,4S)-2-methyl-2,3,3,4-tetrahydroxytetrahydrofuran synthesis (spontaneous), spontaneous (no gene).
- 4,5-dihydroxy-2,3-pentanedione => H2O + 4-hydroxy-5-methyl-3-2H-furanone in the cytosol. 4 5 dihydroxy 2 3 pentanedione cyclization spontaneous, spontaneous (no gene).
- 5-Methyltetrahydrofolate + L-Homocysteine => H+ + L-Methionine + 5,6,7,8-Tetrahydrofolate in the cytosol. methionine synthase (EC 2.1.1.13), encoded by ECED1_4725 or ECED1_4514.
- ATP + H2O + L-Methionine => S-Adenosyl-L-methionine + Phosphate + Diphosphate in the cytosol. methionine adenosyltransferase (EC 2.5.1.6), encoded by ECED1_3405.
- Hydrogen peroxide + L-Methionine => H2O + L-Methionine Sulfoxide in the cytosol. methionine oxidation (spontaneous), spontaneous (no gene).
- L-Methionine Sulfoxide + Reduced thioredoxin => H2O + L-Methionine + Oxidized thioredoxin in the cytosol. L-methionine-S-oxide reductase (EC 1.8.4.13, 1.8.4.14), encoded by (ECED1_5077 and ECED1_3014) or (ECED1_5077 and ECED1_4466).
- Hydrogen peroxide + L-Methionine => H2O + L-methionine-R-sulfoxide in the cytosol. methionine oxidation 2 (spontaneous), spontaneous (no gene).
- L-methionine-R-sulfoxide + Reduced thioredoxin => H2O + L-Methionine + Oxidized thioredoxin in the cytosol. L-methionine-R-sulfoxide reductase (EC 1.8.4.14), encoded by (ECED1_1983 and ECED1_3014) or (ECED1_1983 and ECED1_4466).
- L-Homoserine + Succinyl-CoA => CoA + O-Succinyl-L-homoserine in the cytosol. homoserine O-succinyltransferase (EC 2.3.1.46), encoded by ECED1_4720.
- L-Cysteine + O-Succinyl-L-homoserine => L-Cystathionine + H+ + Succinate in the cytosol. O-succinylhomoserine lyase (L-cysteine) (EC 2.5.1.48), encoded by ECED1_4642.
- L-Cystathionine + H2O => L-Homocysteine + Ammonium + Pyruvate in the cytosol. cystathionine b-lyase (EC 4.4.1.8), encoded by ECED1_1822 or ECED1_3658.

Subsystem: Methionine Metabolism